Model Exported from COBRA Toolbox (egreen18/LrGG_GEM): Nucleotides and nucleic acids
Organism: an organism or community that the file does not name
12 reactions and 7 genes.
The model file names no subsystems; reactions are grouped by the subsystem or pathway that their identifiers have in BiGG, VMH, KEGG or MetaCyc, so a group may be only a fragment of its pathway.

1. 3  nucleotidase  3  AMP, EC 3.1.3.6
   H2O + 3'-AMP -> Phosphate + Adenosine  (cytosol)
   Genes: COBRAProtein5

2. 3  nucleotidase  3  UMP, EC 3.1.3.6
   H2O + 3'-UMP -> Phosphate + Uridine  (cytosol)
   Genes: COBRAProtein5

3. 3  nucleotidase  3  cMP, EC 3.1.3.6
   H2O + 3'-cmp -> Phosphate + Cytidine  (cytosol)
   Genes: COBRAProtein5

4. 3  nucleotidase  guanosine 3  phosphate, EC 3.1.3.6
   H2O + 3'-GMP -> Phosphate + Guanosine  (cytosol)
   Genes: COBRAProtein5

5. Deoxycytidine kinase, EC 2.7.1.145, 2.7.1.213, 2.7.1.74
   ATP + Deoxycytidine -> ADP + H+ + DCMP  (cytosol)
   Genes: COBRAProtein51

6. NAD kinase  GTP, EC 2.7.1.23
   NAD+ + GTP -> H+ + NADP+ + GDP  (cytosol)
   Genes: COBRAProtein478

7. NAD kinase  dATP, EC 2.7.1.23
   NAD+ + DATP -> H+ + NADP+ + DADP  (cytosol)
   Genes: COBRAProtein478

8. NAD kinase  dGTP, EC 2.7.1.23
   NAD+ + DGTP -> H+ + NADP+ + DGDP  (cytosol)
   Genes: COBRAProtein478

9. NAD kinase  dCTP, EC 2.7.1.23
   NAD+ + DCTP -> H+ + NADP+ + DCDP  (cytosol)
   Genes: COBRAProtein478

10. NAD kinase  dTTP, EC 2.7.1.23
   NAD+ + DTTP -> H+ + NADP+ + DTDP  (cytosol)
   Genes: COBRAProtein478

11. Phosphoribosylformylglycinamidine synthase, EC 6.3.5.3
   ATP + H2O + L-Glutamine + N2-Formyl-N1-(5-phospho-D-ribosyl)glycinamide -> ADP + L-Glutamate + Phosphate + 2 H+ + 2-(Formamido)-N1-(5-phospho-D-ribosyl)acetamidine  (cytosol)
   Genes: COBRAProtein566 and COBRAProtein567 and COBRAProtein568

12. Phosphoribosylaminoimidazole synthetase, EC 6.3.3.1
   ATP + 2-(Formamido)-N1-(5-phospho-D-ribosyl)acetamidine -> ADP + Phosphate + H+ + 5-amino-1-(5-phospho-D-ribosyl)imidazole  (cytosol)
   Genes: COBRAProtein562

Genes: COBRAProtein5, COBRAProtein51, COBRAProtein478, COBRAProtein562, COBRAProtein566, COBRAProtein567, COBRAProtein568